Path2Models BMID000000142659: Tropane, piperidine and pyridine alkaloid biosynthesis
Organism: Escherichia coli O83:H1 (strain NRG 857C / AIEC)
3 reactions and 5 genes.
The model assigns no subsystems; reactions are grouped by the KEGG pathway of their KEGG reaction, so a group may be only a fragment of its pathway. Arrows are two-way because the pipeline did not curate directions.

- 2-oxoglutarate + L-phenylalanine ⇌ keto-phenylpyruvate + L-glutamate in the intracellular. L-Phenylalanine:2-oxoglutarate aminotransferase (EC 2.6.1.1, 2.6.1.24, 2.6.1.42, 2.6.1.5, 2.6.1.57, 2.6.1.58, 2.6.1.60, 2.6.1.7, 2.6.1.9), encoded by NRG857_20250 or NRG857_10305 or MetaCyc_GI9V_868_MONOMER or MetaCyc_GI9V_4125_MONOMER.
- pyruvate + L-phenylalanine ⇌ keto-phenylpyruvate + L-alanine zwitterion in the intracellular. L-phenylalanine:pyruvate aminotransferase (EC 2.6.1.58), encoded by NRG857_10305 or NRG857_20250.
- H(+) + L-lysinium(1+) ⇌ CO(2) + cadaverine in the intracellular. L-lysine carboxy-lyase (cadaverine-forming) (EC 4.1.1.18), encoded by MetaCyc_GI9V_4220_MONOMER.

Genes: NRG857_20250, NRG857_10305, MetaCyc_GI9V_868_MONOMER, MetaCyc_GI9V_4125_MONOMER, MetaCyc_GI9V_4220_MONOMER